JX_bin_31_pep (JianfengLiu1/Biohydrogen_GEMs_iMeta): Purine and Pyrimidine Biosynthesis
Organism: an organism or community that the file does not name
17 reactions and 13 genes.
The model file names no subsystems; reactions are grouped by the subsystem or pathway that their identifiers have in BiGG, VMH, KEGG or MetaCyc, so a group may be only a fragment of its pathway.

1. Adenylosuccinate synthase, EC 6.3.4.4
   L-Aspartate + GTP + IMP → N6-(1,2-Dicarboxyethyl)-AMP + GDP + 2 H+ + Phosphate  (cytosol)
   Genes: JX_bin_31_GM000646
   Rhea 15753, 15754; KEGG R01135; MetaNetX MNXR95495

2. Adenylsuccinate lyase, EC 4.3.2.2
   N6-(1,2-Dicarboxyethyl)-AMP ⇌ AMP + Fumarate  (cytosol)
   Rhea 16853, 16854; KEGG R01083; MetaNetX MNXR95493

3. Adenylosuccinate lyase, EC 4.3.2.2
   (S)-2-[5-Amino-1-(5-phospho-D-ribosyl)imidazole-4-carboxamido]succinate ⇌ 5-Amino-1-(5-Phospho-D-ribosyl)imidazole-4-carboxamide + Fumarate  (cytosol)
   Rhea 23920, 23921; KEGG R04559; MetaNetX MNXR108966

4. Phosphoribosylaminoimidazolecarboxamide formyltransferase, EC 2.1.2.3
   10-Formyltetrahydrofolate + 5-Amino-1-(5-Phospho-D-ribosyl)imidazole-4-carboxamide ⇌ 5-Formamido-1-(5-phospho-D-ribosyl)imidazole-4-carboxamide + 5,6,7,8-Tetrahydrofolate  (cytosol)
   Genes: JX_bin_31_GM000917
   Rhea 22192, 22193; KEGG R04560; MetaNetX MNXR95639

5. IMP cyclohydrolase, EC 2.1.2.3, 3.5.4.10
   H2O + IMP ⇌ 5-Formamido-1-(5-phospho-D-ribosyl)imidazole-4-carboxamide  (cytosol)
   Genes: JX_bin_31_GM000917
   Rhea 18445, 18446; KEGG R01127; MetaNetX MNXR100783

6. Phosphoribosylglycinamide formyltransferase, EC 2.1.2.2
   10-Formyltetrahydrofolate + N1-(5-Phospho-D-ribosyl)glycinamide ⇌ N2-Formyl-N1-(5-phospho-D-ribosyl)glycinamide + H+ + 5,6,7,8-Tetrahydrofolate  (cytosol)
   Genes: JX_bin_31_GM000916
   Rhea 15053, 15054; KEGG R04325; MetaNetX MNXR99623

7. Aspartate carbamoyltransferase, EC 2.1.3.2
   L-Aspartate + Carbamoyl phosphate → N-Carbamoyl-L-aspartate + H+ + Phosphate  (cytosol)
   Genes: JX_bin_31_GM000743 and JX_bin_31_GM000744
   Rhea 20013, 20014; KEGG R01397; MetaNetX MNXR96080

8. Dihydroorotase, EC 3.5.2.3
   (S)-Dihydroorotate + H2O ⇌ N-Carbamoyl-L-aspartate + H+  (cytosol)
   Genes: JX_bin_31_GM000742
   Rhea 24296, 24297; KEGG R01993; MetaNetX MNXR97428

9. CTP synthase (glutamine), EC 6.3.4.2
   ATP + L-Glutamine + H2O + UTP → ADP + CTP + L-Glutamate + 2 H+ + Phosphate  (cytosol)
   Genes: JX_bin_31_GM000563
   Rhea 26426, 26427; KEGG R00573; MetaNetX MNXR96945

10. Glutamine phosphoribosyldiphosphate amidotransferase, EC 2.4.2.14
   L-Glutamine + H2O + 5-Phospho-alpha-D-ribose 1-diphosphate → L-Glutamate + Diphosphate + 5-Phospho-beta-D-ribosylamine  (cytosol)
   Genes: JX_bin_31_GM000914
   Rhea 14905, 14906; KEGG R01072; MetaNetX MNXR100287

11. Phosphoribosylglycinamide synthase, EC 6.3.4.13
   ATP + Glycine + 5-Phospho-beta-D-ribosylamine ⇌ ADP + N1-(5-Phospho-D-ribosyl)glycinamide + H+ + Phosphate  (cytosol)
   Genes: JX_bin_31_GM000918
   KEGG R04144; MetaNetX MNXR103139

12. GAR transformylase-T, EC 2.1.2.-
   ATP + Formate + N1-(5-Phospho-D-ribosyl)glycinamide → ADP + N2-Formyl-N1-(5-phospho-D-ribosyl)glycinamide + H+ + Phosphate  (cytosol)
   Genes: JX_bin_31_GM000916
   Rhea 24829, 24830; KEGG R06974; MetaNetX MNXR100042

13. IMP dehydrogenase, EC 1.1.1.205
   H2O + IMP + NAD+ → H+ + NADH + Xanthosine 5'-phosphate  (cytosol)
   Genes: JX_bin_31_GM001221
   Rhea 11708, 11709; KEGG R01130; MetaNetX MNXR100830

14. GMP synthase, EC 6.3.5.2
   ATP + L-Glutamine + H2O + Xanthosine 5'-phosphate → AMP + L-Glutamate + GMP + 2 H+ + Diphosphate  (cytosol)
   Rhea 11680, 11681; KEGG R01231; MetaNetX MNXR100384

15. Guanylate kinase  GMPdATP, EC 2.7.4.8
   DATP + GMP ⇌ DADP + GDP  (cytosol)
   Genes: JX_bin_31_GM001163
   MetaNetX MNXR100145

16. Phosphoribosylaminoimidazole synthase, EC 6.3.3.1
   ATP + 2-(Formamido)-N1-(5-phospho-D-ribosyl)acetamidine → ADP + 5-amino-1-(5-phospho-D-ribosyl)imidazole + H+ + Phosphate  (cytosol)
   Genes: JX_bin_31_GM000915
   Rhea 23032, 23033; MetaNetX MNXR138720

17. Phosphoribosylaminoimidazolesuccinocarboxamide synthase, EC 6.3.2.6
   5-amino-1-(5-phospho-D-ribosyl)imidazole-4-carboxylate + L-Aspartate + ATP → (S)-2-[5-Amino-1-(5-phospho-D-ribosyl)imidazole-4-carboxamido]succinate + ADP + H+ + Phosphate  (cytosol)
   Genes: JX_bin_31_GM000913
   Rhea 22628, 22629; KEGG R04591; MetaNetX MNXR108987